Cardiolipin Biosynthesis CL(14:0/i-15:0/i-17:0/i-18:0) (SMP0277896)

Organism: Mus musculus
Category: Metabolite Pathway / Metabolic

Description:
Cardiolipin (CL) is an important component of the inner mitochondrial membrane where it constitutes about 20% of the total lipid composition. It is essential for the optimal function of numerous enzymes that are involved in mitochondrial energy metabolism (Wikipedia). Cardiolipin biosynthesis occurs mainly in the mitochondria, but there also exists an alternative synthesis route for CDP-diacylglycerol that takes place in the endoplasmic reticulum. This second route may supplement this pathway. All membrane-localized enzymes are coloured dark green in the image. First, dihydroxyacetone phosphate (or glycerone phosphate) from glycolysis is used by the cytosolic enzyme glycerol-3-phosphate dehydrogenase [NAD(+)] to synthesize sn-glycerol 3-phosphate. Second, the mitochondrial outer membrane enzyme glycerol-3-phosphate acyltransferase esterifies an acyl-group to the sn-1 position of sn-glycerol 3-phosphate to form 1-acyl-sn-glycerol 3-phosphate (lysophosphatidic acid or LPA). Third, the enzyme 1-acyl-sn-glycerol-3-phosphate acyltransferase converts LPA into phosphatidic acid (PA or 1,2-diacyl-sn-glycerol 3-phosphate) by esterifying an acyl-group to the sn-2 position of the glycerol backbone. PA is then transferred to the inner mitochondrial membrane to continue cardiolipin synthesis. Fourth, magnesium-dependent phosphatidate cytidylyltransferase catalyzes the conversion of PA into CDP-diacylglycerol. Fifth, CDP-diacylglycerol--glycerol-3-phosphate 3-phosphatidyltransferase synthesizes phosphatidylglycerophosphate (PGP). Sixth, phosphatidylglycerophosphatase and protein-tyrosine phosphatase dephosphorylates PGP to form phosphatidylglycerol (PG). Last, cardiolipin synthase catalyzes the synthesis of cardiolipin by transferring a phosphatidyl group from a second CDP-diacylglycerol to PG. It requires a divalent metal cation cofactor.

Reactions among these elements:
1. Dihydroxyacetone phosphate + NADH => Glycerol 3-phosphate + NAD; catalyst: Glycerol-3-phosphate dehydrogenase [NAD(+)], cytoplasmic (Gpd1)
2. Tetradecanoyl-CoA  + Glycerol 3-phosphate => Coenzyme A + LysoPA(14:0/0:0); catalyst: Glycerol-3-phosphate acyltransferase (Gpam), glycerol-3-phosphate acyltransferase

Proteins:
Glycerol-3-phosphate dehydrogenase [NAD(+)], cytoplasmic (Gpd1, P13707); Glycerol-3-phosphate dehydrogenase [NAD(+)], cytoplasmic (Gpd1, Q5DTS5); 1-Acyl-sn-glycerol-3-phosphate acyltransferase epsilon (Agpat5, Q9D1E8); 1-acyl-sn-glycerol-3-phosphate acyltransferase epsilon (Agpat5, Q8CGN6); Phosphatidate cytidylyltransferase 2 (Cds2, Q99L43); Phosphatidate cytidylyltransferase 2 (Cds2, Q6NSU1); CDP-diacylglycerol--glycerol-3-phosphate 3-phosphatidyltransferase, mitochondrial (Pgs1, Q8BHF7); CDP-diacylglycerol--glycerol-3-phosphate 3-phosphatidyltransferase, mitochondrial (Pgs1, Q8R4R7); Phosphatidylglycerophosphatase and protein-tyrosine phosphatase 1 (Ptpmt1, Q66GT5); Phosphatidylglycerophosphatase and protein-tyrosine phosphatase 1 (Ptpmt1, Q9D622); Glycerol-3-phosphate acyltransferase; Cardiolipin synthase

Genes in the diagram:
Gpam, Crls1

Metabolites:
CDP-DG(i-17:0/i-18:0); Coenzyme A; Cytidine monophosphate; Cytidine triphosphate; Dihydroxyacetone phosphate; Glycerol 3-phosphate; Hydrogen Ion; Isopentadecanoyl-CoA; LysoPA(14:0/0:0); NAD; NADH; PA(14:0/i-15:0); PG(16:0/16:0); Phosphate; Pyrophosphate; Tetradecanoyl-CoA ; Water

References:
PMID 3027100, PMID 3755721, PMID 3015943, PMID 1721057, PMID 16682971, PMID 16141072